Amino sugar and nucleotide sugar metabolism in Synechococcus sp. (strain ATCC 27264 / PCC 7002 / PR-6)
Subsystem of Path2Models BMID000000140834, a genome-scale metabolic model of Synechococcus sp. (strain ATCC 27264 / PCC 7002 / PR-6). It holds 28 reactions and 23 genes.
The model assigns no subsystems; reactions are grouped by the KEGG pathway of their KEGG reaction, so a group may be only a fragment of its pathway. Arrows are two-way because the pipeline did not curate directions.

1. GDP-L-fucose:NADP+ 4-oxidoreductase (3,5-epimerizing), EC 1.1.1.271
   H(+) + GDP-4-dehydro-6-deoxy-alpha-D-mannose(2-) + NADPH ⇌ GDP-beta-L-fucose(2-) + NADP(+)  (intracellular)
   Genes: SYNPCC7002_A2832

2. UDP-N-acetylmuramate:NADP+ oxidoreductase, EC 1.1.1.158
   H(+) + UDP-N-acetyl-3-O-(1-carboxylatovinyl)-alpha-D-glucosamine + NADPH ⇌ NADP(+) + UDP-N-acetyl-alpha-D-muramate  (intracellular)
   Genes: SYNPCC7002_A0104

3. UDP-N-acetylmuramate:NADP+ oxidoreductase, EC 1.1.1.158
   H(+) + NADH(2-) + UDP-N-acetyl-3-O-(1-carboxylatovinyl)-alpha-D-glucosamine ⇌ UDP-N-acetyl-alpha-D-muramate + NAD(+)  (intracellular)
   Genes: SYNPCC7002_A0104

4. UDP-glucose:NAD+ 6-oxidoreductase, EC 1.1.1.22
   H2O + UDP-D-glucose(2-) + 2 NAD(+) ⇌ 3 H(+) + 2 NADH(2-) + UDP-alpha-D-glucuronate(3-)  (intracellular)
   Genes: SYNPCC7002_A2340

5. GDP-mannose 4,6-hydro-lyase (GDP-4-dehydro-6-deoxy-D-mannose-forming), EC 4.2.1.47
   H2O + GDP-4-dehydro-6-deoxy-alpha-D-mannose(2-) ⇌ GDP-alpha-D-mannose  (intracellular)
   Genes: SYNPCC7002_A2565

6. GTP:alpha-D-mannose-1-phosphate guanylyltransferase, EC 2.7.7.13
   H(+) + GTP + alpha-D-mannose 1-phosphate(2-) ⇌ diphosphate(3-) + GDP-alpha-D-mannose  (intracellular)
   Genes: SYNPCC7002_A0008 or SYNPCC7002_A0950 or SYNPCC7002_A1389 or SYNPCC7002_A1554

7. GDP:D-mannose-1-phosphate guanylyltransferase, EC 2.7.7.22
   H(+) + GDP-alpha-D-mannose + phosphate ⇌ H(+) + GDP(2-) + alpha-D-mannose 1-phosphate(2-)  (intracellular)
   Genes: SYNPCC7002_A0008 or SYNPCC7002_A0950 or SYNPCC7002_A1389 or SYNPCC7002_A1554

8. D-mannose 6-phosphate 1,6-phosphomutase, EC 5.4.2.8
   alpha-D-mannose 1-phosphate(2-) ⇌ D-mannopyranose 6-phosphate(2-)  (intracellular)
   Genes: SYNPCC7002_A0950

9. D-mannose-6-phosphate aldose-ketose-isomerase, EC 5.3.1.8
   beta-D-fructofuranose 6-phosphate(2-) ⇌ D-mannopyranose 6-phosphate(2-)  (intracellular)
   Genes: SYNPCC7002_A2066

10. ATP:alpha-D-glucose-1-phosphate adenylyltransferase, EC 2.7.7.27
   H(+) + ATP + alpha-D-glucose 1-phosphate(2-) ⇌ diphosphate(3-) + ADP-D-glucose  (intracellular)
   Genes: SYNPCC7002_A0095

11. UTP:N-acetyl-alpha-D-glucosamine-1-phosphate uridylyltransferase, EC 2.7.7.23
   H(+) + diphosphate(3-) + UDP-N-acetyl-alpha-D-glucosamine(2-) ⇌ H(+) + UTP (3-) + N-acetyl-alpha-D-glucosamine 1-phosphate(2-)  (intracellular)
   Genes: SYNPCC7002_A2633

12. Acetyl-CoA:D-glucosamine-1-phosphate N-acetyltransferase, EC 2.3.1.157
   H(+) + CoA + N-acetyl-alpha-D-glucosamine 1-phosphate(2-) ⇌ acetyl-CoA(4-) + alpha-D-glucosamine 1-phosphate(1-)  (intracellular)
   Genes: SYNPCC7002_A2633

13. acetyl-CoA:D-glucosamine-6-phosphate N-acetyltransferase, EC 2.3.1.4
   H(+) + CoA + N-acetyl-D-glucosamine 6-phosphate ⇌ acetyl-CoA(4-) + 2-ammonio-2-deoxy-D-glucopyranose 6-phosphate(1-)  (intracellular)
   Genes: SYNPCC7002_A2827

14. L-glutamine:D-fructose-6-phosphate isomerase (deaminating), EC 2.6.1.16
   L-glutamine zwitterion + beta-D-fructofuranose 6-phosphate(2-) ⇌ 2-ammonio-2-deoxy-D-glucopyranose 6-phosphate(1-) + L-glutamate  (intracellular)
   Genes: SYNPCC7002_A1150

15. N-Acetyl-D-glucosamine-6-phosphate amidohydrolase, EC 3.5.1.25
   H2O + N-acetyl-D-glucosamine 6-phosphate ⇌ acetate + 2-ammonio-2-deoxy-D-glucopyranose 6-phosphate(1-)  (intracellular)
   Genes: SYNPCC7002_A2827

16. D-Glucosamine 1-phosphate 1,6-phosphomutase, EC 5.4.2.10, 5.4.2.2
   alpha-D-glucosamine 1-phosphate(1-) ⇌ 2-ammonio-2-deoxy-D-glucopyranose 6-phosphate(1-)  (intracellular)
   Genes: SYNPCC7002_A0450

17. D-glucosamine-6-phosphate aminohydrolase (ketol isomerizing), EC 3.5.99.6
   H2O + 2-ammonio-2-deoxy-D-glucopyranose 6-phosphate(1-) ⇌ NH4(+) + beta-D-fructofuranose 6-phosphate(2-)  (intracellular)
   Genes: SYNPCC7002_A1150

18. alpha-D-Glucose 6-phosphate ketol-isomerase, EC 5.3.1.9
   beta-D-fructofuranose 6-phosphate(2-) ⇌ alpha-D-glucose 6-phosphate(2-)  (intracellular)
   Genes: SYNPCC7002_A0964

19. ATP:alpha-D-glucose 6-phosphotransferase, EC 2.7.1.1, 2.7.1.2
   H(+) + alpha-D-glucose 6-phosphate(2-) + ADP ⇌ ATP + alpha-D-glucose  (intracellular)
   Genes: SYNPCC7002_A2438

20. Polyphosphate:D-glucose 6-phosphotransferase, EC 2.7.1.63
   an oligophosphate + alpha-D-glucose ⇌ an oligophosphate + alpha-D-glucose 6-phosphate(2-)  (intracellular)
   Genes: SYNPCC7002_A2438

21. ATP:D-fructose 6-phosphotransferase, EC 2.7.1.1, 2.7.1.4
   H(+) + ADP + beta-D-fructofuranose 6-phosphate(2-) ⇌ beta-D-fructofuranose + ATP  (intracellular)
   Genes: SYNPCC7002_A0886

22. UDP-N-acetyl-D-glucosamine 2-epimerase, EC 3.2.1.-, 3.2.1.183, 5.1.3.14
   H2O + UDP-N-acetyl-alpha-D-glucosamine(2-) ⇌ H(+) + UDP + N-acetyl-alpha-D-mannosamine  (intracellular)
   Genes: SYNPCC7002_A1214

23. UDP-6-sulfo-6-deoxyglucose sulfohydrolase, EC 3.13.1.1
   H2O + UDP-alpha-D-6-sulfoquinovose ⇌ UDP-D-glucose(2-) + HSO(3)(-)  (intracellular)
   Genes: SYNPCC7002_A0847

24. UDP-glucose 4-epimerase, EC 5.1.3.2
   UDP-D-glucose(2-) ⇌ UDP-alpha-D-galactose  (intracellular)
   Genes: SYNPCC7002_A1715

25. UDP-N-acetyl-D-glucosamine 2-epimerase, EC 5.1.3.14
   UDP-N-acetyl-alpha-D-glucosamine(2-) ⇌ UDP-N-acetyl-alpha-D-mannosamine  (intracellular)
   Genes: SYNPCC7002_A1214

26. Phosphoenolpyruvate:UDP-N-acetyl-D-glucosamine 1-carboxyvinyl-transferase, EC 2.5.1.7
   UDP-N-acetyl-alpha-D-glucosamine(2-) + phosphoenolpyruvate ⇌ UDP-N-acetyl-3-O-(1-carboxylatovinyl)-alpha-D-glucosamine + phosphate  (intracellular)
   Genes: SYNPCC7002_A1105

27. N-Acetyl-D-glucosamine 6-phosphate 2-epimerase, EC 5.1.3.9
   N-acetyl-D-glucosamine 6-phosphate ⇌ N-acetyl-D-mannosamine-6-phosphate  (intracellular)
   Genes: SYNPCC7002_A0006

28. N-acetylmuramate 6-phosphate hydro-lyase (N-acetyl-D-glucosamine 6-phosphate forming), EC 4.2.1.126
   (R)-lactate + N-acetyl-D-glucosamine 6-phosphate ⇌ N-acetyl-beta-muramate 6-phosphate + H2O  (intracellular)
   Genes: SYNPCC7002_A1422